Two-component system - Idiomarina sp. PL1-037
KEGG pathway idp02020
Organism: Idiomarina sp. PL1-037 (Prokaryotes > Bacteria > other Gammaproteobacteria > Idiomarina)
Projected from a reference pathway through KEGG orthologs, so not all of it need apply to this organism.
Class: Environmental Information Processing > Signal transduction

Interactions and regulation (reference wiring, genes placed by orthology):
* Key: -> activation, -| inhibition, => induced expression, =| repressed expression, --- binding, -+- dissociation, ..> indirect effect, -/- lost interaction, ... state change.
* Orthophosphate is linked to phoR (relation type not given)
* phoR -> phoB (phosphorylation)
* phoB => U0358_08375 [ALP]/U0358_08380 [ALP]/U0358_10305 [ALP]
* Nitrate/Nitrite is linked to U0358_01045 [narX] (relation type not given)
* U0358_01045 [narX] -> narL (phosphorylation)
* Potassium cation is linked to envZ (relation type not given)
* envZ -> ompR (phosphorylation)
* U0358_12565 [cpxA] -> U0358_12570 [cpxR] (phosphorylation)
* U0358_12570 [cpxR] => U0358_02165 [degP]
* D-Glucose is linked to rcsF (relation type not given)
* Potassium cation -> U0358_00715 [kdpD]
* U0358_00715 [kdpD] -> U0358_00710 [kdpE]/U0358_08500 [kdpE] (phosphorylation)
* U0358_00710 [kdpE]/U0358_08500 [kdpE] => kdpA; kdpB; kdpC
* U0358_01675 [desK] -> U0358_01680 [desR] (phosphorylation)
* glnD -> glnB
* glnB -> glnL
* glnL -> ntrC (phosphorylation)
* ntrC => glnA
* Nitrogen is linked to glnL (relation type not given)
* the complex of U0358_04310 [cheA] + U0358_00475 [aer] group (U0358_00475 [aer], U0358_13060 [aer], U0358_00695 [mcp], U0358_01130 [mcp], U0358_01650 [mcp], U0358_03425 [mcp], U0358_03540 [mcp], U0358_04540 [mcp], U0358_06450 [mcp], U0358_06675 [mcp], U0358_06950 [mcp], U0358_08130 [mcp], U0358_08555 [mcp], U0358_09110 [mcp], U0358_09620 [mcp], U0358_11360 [mcp], U0358_11490 [mcp]) + U0358_04325 [cheW]/U0358_04330 [cheW] -> cheY/U0358_08775 [cheY]/U0358_09480 [cheY]; U0358_04315 [cheB]; U0358_04125 [cheV] (phosphorylation)
* U0358_04315 [cheB] -| U0358_00475 [aer] group (demethylation)
* U0358_04130 [cheR] -> U0358_00475 [aer] group (methylation)
* U0358_03820 [flrA] => U0358_03825 [flrB]
* U0358_03825 [flrB] -> U0358_03830 [flrC] (phosphorylation)
* U0358_02090 [rpoN] => U0358_03825 [flrB]
* U0358_00970 [regB] -> U0358_00965 [regA] (phosphorylation)
* U0358_00965 [regA] => petA; U0358_02195 [CYTB]; U0358_02200 [CYC1]; ccoN; ccoO; U0358_06965 [ccoQ]; ccoP; U0358_00520 [cydA]/U0358_08325 [cydA]/U0358_11075 [cydA]; cydB
* U0358_08765 [hsbR] -| U0358_08770 [hsbA] (phosphorylation)
* U0358_08770 [hsbA] -| flgM
* flgM -| U0358_04295 [fliA]

Genes:
* phoR (U0358_10725): (GenBank) phosphate regulon sensor histidine kinase PhoR [K07636; EC 2.7.13.3]
* phoB (U0358_10730): (GenBank) phosphate regulon transcriptional regulator PhoB [K07657]
* U0358_08375: alkaline phosphatase [K01077; EC 3.1.3.1]
* U0358_08380: alkaline phosphatase [K01077; EC 3.1.3.1]
* U0358_10305: alkaline phosphatase [K01077; EC 3.1.3.1]
* U0358_09140: alkaline phosphatase D family protein [K01113; EC 3.1.3.1]
* U0358_10110: phosphodiesterase [K01113; EC 3.1.3.1]
* U0358_11095: alkaline phosphatase D family protein [K01113; EC 3.1.3.1]
* U0358_10720: phosphate ABC transporter substrate-binding protein [K02040]
* envZ (U0358_01705): (GenBank) two-component system sensor histidine kinase EnvZ [K07638; EC 2.7.13.3]
* ompR (U0358_01700): (GenBank) two-component system response regulator OmpR [K07659]
* U0358_12565: HAMP domain-containing sensor histidine kinase [K07640; EC 2.7.13.3]
* U0358_12570: response regulator transcription factor [K07662]
* U0358_02165: DegQ family serine endoprotease [K04771; EC 3.4.21.107]
* U0358_02430: efflux RND transporter periplasmic adaptor subunit [K07798]
* U0358_02435: CusA/CzcA family heavy metal efflux RND transporter [K07787]
* U0358_04190: flagellin [K02406]
* U0358_04295: RNA polymerase sigma factor FliA [K02405]
* pomA (U0358_10850): (GenBank) flagellar motor protein PomA [K02556]
* U0358_00715: sensor histidine kinase KdpD [K07646; EC 2.7.13.3]
* U0358_00710: response regulator [K07667]
* U0358_08500: response regulator transcription factor [K07667]
* kdpA (U0358_00735): (GenBank) potassium-transporting ATPase subunit KdpA [K01546]
* kdpB (U0358_00730): (GenBank) potassium-transporting ATPase subunit KdpB [K01547; EC 7.2.2.6]
* kdpC (U0358_00725): (GenBank) potassium-transporting ATPase subunit KdpC [K01548]
* arcA (U0358_02570): (GenBank) two-component system response regulator ArcA [K07773]
* U0358_01415: COX15/CtaA family protein [K02259; EC 1.17.99.9]
* dnaA (U0358_00320): (GenBank) chromosomal replication initiator protein DnaA [K02313]
* U0358_03355: NAD-dependent malic enzyme [K00027; EC 1.1.1.38]
* U0358_02520: ATP-binding cassette domain-containing protein [K09697; EC 7.2.2.4]
* U0358_02525: ABC transporter permease [K09696]
* U0358_01045: histidine kinase [K07673; EC 2.7.13.3]
* narL (U0358_01035): (GenBank) two-component system response regulator NarL [K07684]
* rcsF (U0358_05510): (GenBank) Rcs stress response system protein RcsF [K06080]
* U0358_06635: LuxR C-terminal-related transcriptional regulator [K07689]
* csrA (U0358_08900): (GenBank) carbon storage regulator CsrA [K03563]
* U0358_01675: sensor histidine kinase [K07778; EC 2.7.13.3]
* U0358_01680: response regulator transcription factor [K07693]
* U0358_05370: pilus assembly protein [K02651]
* U0358_05395: SAF domain-containing protein [K02279]
* U0358_05400: pilus assembly protein N-terminal domain-containing protein [K02280]
* U0358_05405: CpaF family protein [K02283; EC 7.4.2.8]
* U0358_05410: type II secretion system F family protein [K12510]
* U0358_05415: type II secretion system F family protein [K12511]
* glnD (U0358_05690): (GenBank) [protein-PII] uridylyltransferase [K00990; EC 2.7.7.59]
* glnB (U0358_03915): (GenBank) nitrogen regulatory protein P-II [K04751]
* glnL (U0358_12580): (GenBank) nitrogen regulation protein NR(II) [K07708; EC 2.7.13.3]
* ntrC (U0358_12575): (GenBank) nitrogen regulation protein NR(I) [K07712]
* glnA (U0358_12585): (GenBank) glutamate--ammonia ligase [K01915; EC 6.3.1.2]
* U0358_05565: acetyl-CoA C-acyltransferase [K00626; EC 2.3.1.9]
* U0358_02090: RNA polymerase factor sigma-54 [K03092]
* U0358_04130: protein-glutamate O-methyltransferase [K00575; EC 2.1.1.80]
* U0358_00695: methyl-accepting chemotaxis protein [K03406]
* U0358_01130: methyl-accepting chemotaxis protein [K03406]
* U0358_01650: methyl-accepting chemotaxis protein [K03406]
* U0358_03425: methyl-accepting chemotaxis protein [K03406]
* U0358_03540: methyl-accepting chemotaxis protein [K03406]
* U0358_04540: methyl-accepting chemotaxis protein [K03406]
* U0358_06450: methyl-accepting chemotaxis protein [K03406]
* U0358_06675: methyl-accepting chemotaxis protein [K03406]
* U0358_06950: methyl-accepting chemotaxis protein [K03406]
* U0358_08130: methyl-accepting chemotaxis protein [K03406]
* U0358_08555: PAS domain-containing methyl-accepting chemotaxis protein [K03406]
* U0358_09110: methyl-accepting chemotaxis protein [K03406]
* U0358_09620: methyl-accepting chemotaxis protein [K03406]
* U0358_11360: methyl-accepting chemotaxis protein [K03406]
* U0358_11490: methyl-accepting chemotaxis protein [K03406]
* U0358_00475: PAS domain-containing methyl-accepting chemotaxis protein [K03776]
* U0358_13060: methyl-accepting chemotaxis protein [K03776]
* U0358_04325: chemotaxis protein CheW [K03408]
* U0358_04330: chemotaxis protein CheW [K03408]
* U0358_04310: chemotaxis protein CheA [K03407; EC 2.7.13.3]
* cheY (U0358_04300): (GenBank) chemotaxis response regulator CheY [K03413]
* U0358_08775: response regulator [K03413]
* U0358_09480: response regulator [K03413]
* U0358_04315: chemotaxis response regulator protein-glutamate methylesterase [K03412; EC 3.1.1.61, 3.5.1.44]
* U0358_04125: chemotaxis protein CheV [K03415]
* U0358_03820: sigma-54 dependent transcriptional regulator [K10941]
* U0358_03825: ATP-binding protein [K10942; EC 2.7.13.3]
* U0358_03830: sigma-54 dependent transcriptional regulator [K10943]
* glsA (U0358_01885): (GenBank) glutaminase A [K01425; EC 3.5.1.2]
* U0358_00970: ATP-binding protein [K15011; EC 2.7.13.3]
* U0358_00965: response regulator [K15012]
* petA (U0358_02190): (GenBank) ubiquinol-cytochrome c reductase iron-sulfur subunit [K00411; EC 7.1.1.8]
* U0358_02195: cytochrome bc complex cytochrome b subunit [K00412]
* U0358_02200: cytochrome c1 [K00413]
* ccoN (U0358_06955): (GenBank) cytochrome-c oxidase, cbb3-type subunit I [K00404; EC 7.1.1.9]
* ccoO (U0358_06960): (GenBank) cytochrome-c oxidase, cbb3-type subunit II [K00405]
* U0358_06965: cbb3-type cytochrome c oxidase subunit 3 [K00407]
* ccoP (U0358_06970): (GenBank) cytochrome-c oxidase, cbb3-type subunit III [K00406]
* U0358_00520: cytochrome ubiquinol oxidase subunit I [K00425; EC 7.1.1.7]
* U0358_08325: cytochrome ubiquinol oxidase subunit I [K00425; EC 7.1.1.7]
* U0358_11075: cytochrome ubiquinol oxidase subunit I [K00425; EC 7.1.1.7]
* cydB (U0358_00525): (GenBank) cytochrome d ubiquinol oxidase subunit II [K00426; EC 7.1.1.7]
* cydB (U0358_08320): (GenBank) cytochrome d ubiquinol oxidase subunit II [K00426; EC 7.1.1.7]
* cydB (U0358_11070): (GenBank) cytochrome d ubiquinol oxidase subunit II [K00426; EC 7.1.1.7]
* tolC (U0358_10035): (GenBank) outer membrane channel protein TolC [K12340]
* U0358_03120: SLBB domain-containing protein [K01991]
* U0358_08765: SpoIIE family protein phosphatase [K20977]
* U0358_08770: STAS domain-containing protein [K20978]
* flgM (U0358_04115): (GenBank) flagellar biosynthesis anti-sigma factor FlgM [K02398]
